Model Exported from COBRA Toolbox (emilpaulitz/PCM): MetaCyc:trans-zeatin biosynthesis
Organism: an organism or community that the file does not name
3 reactions and 1 gene.

- Adenosine 5-monophosphate + 2 H+, proton + Dimethylallyl_diphosphate => Diphosphate, Pyrophosphate + N6-Prenyladenosine 5'-phosphate in the chloroplast. 2-isopentenyl-diphosphate:AMP delta2-isopentenyltransferase (EC 2.5.1.27), no gene assigned.
- Adenosine 5-triphosphate + 4 H+, proton + Dimethylallyl_diphosphate => Diphosphate, Pyrophosphate + N6-Prenyladenosine 5'-triphosphate in the chloroplast. dimethylallyl-diphosphate:ATP dimethylallyltransferase (EC 2.5.1.112), encoded by ATShahdara_1G33100.
- Adenosine 5-diphosphate + 3 H+, proton + Dimethylallyl_diphosphate => Diphosphate, Pyrophosphate + N6-Prenyladenosine 5'-diphosphate in the chloroplast. dimethylallyl-diphosphate:ADP dimethylallyltransferase (EC 2.5.1.112), encoded by ATShahdara_1G33100.